AGORA2 Bacillus atrophaeus UCMB 5137: Valine, leucine, and isoleucine metabolism
Organism: Bacillus atrophaeus UCMB 5137
47 reactions and 70 genes.

1. (R)-2,3-Dihydroxy-3-methylpentanoate:NADP+ oxidoreductase (23DHMPO), EC 1.1.1.86
   (R)-2,3-Dihydroxy-3-methylpentanoate + NADP+ <-> (R)-3-Hydroxy-3-methyl-2-oxopentanoate + H+ + NADPH  (cytosol)
   Genes: (D068_RS13495 or WP_010789401.1) or (D068_RS13495 or WP_010789401.1)
   MetaNetX MNXR83171

2. (S)-2-Aceto-2-hydroxybutanoate isomerase (2AHBUTI), EC 1.1.1.86, 5.4.99.3
   (S)-2-Aceto-2-hydroxybutanoate <-> (R)-3-Hydroxy-3-methyl-2-oxopentanoate  (cytosol)
   Genes: (WP_010789401.1 or D068_RS13495) or (D068_RS13495 or WP_010789401.1)
   MetaNetX MNXR76597

3. (S)-2-methylbutanoyl-CoA:enzyme N6-(dihydrolipoyl)lysine S-(2-methylbutanoyl)transferase (2MEBCOADH), EC 2.3.1.168
   2-methylbutanoyl-CoA(4-) + dihydrolipoamide <-> S-(2-Methylbutanoyl)-dihydrolipoamide + CoA  (cytosol)
   Genes: D068_RS09625 or WP_010789156.1
   MetaNetX MNXR80058

4. 3-methylbutanoyl-CoA:enzyme N6-(dihydrolipoyl)lysine (3MEBCOADH), EC 2.3.1.168
   dihydrolipoamide + Isovaleryl-CoA <-> S-(2-Methylbutanoyl)-dihydrolipoamide + CoA  (cytosol)
   Genes: WP_010789156.1 or D068_RS09625
   MetaNetX MNXR80105

5. LPAMMBT2, EC 1.2.4.4
   2-Methyl-1-hydroxybutyl-TPP + lipoamide <-> S-(2-Methylbutanoyl)-dihydrolipoamide + Thiamine diphosphate  (cytosol)
   Genes: D068_RS09630 and D068_RS09635
   MetaNetX MNXR80309

6. Branched-chain alpha-keto acid dehydrogenase, E1 component, beta subunit (EC 1.2.4.4) (3MOBDC2)
   3-methyl-2-oxobutanoate + H+ + Thiamine diphosphate -> 2-Methyl-1-hydroxypropyl-TPP + CO2  (cytosol)
   Genes: D068_RS09635 and D068_RS09630
   MetaNetX MNXR75110

7. LPAMMPT, EC 1.2.4.4
   2-Methyl-1-hydroxypropyl-TPP + lipoamide <-> S-(2-Methylpropanoyl)-dihydrolipoamide + Thiamine diphosphate  (cytosol)
   Genes: D068_RS09630 and D068_RS09635
   MetaNetX MNXR80306

8. 2-methylpropanoyl-coa[c]:enzyme N6-(dihydrolipoyl)lysine (DHLCOALT), EC 2.3.1.168
   dihydrolipoamide + isobutyryl-CoA(4-) <-> S-(2-Methylpropanoyl)-dihydrolipoamide + CoA  (cytosol)
   Genes: D068_RS09625 or WP_010789156.1
   MetaNetX MNXR79575

9. 3 methyl 2 oxopentanoate decarboxylase (3MOPDC2), EC 1.2.4.4
   3-methyl-2-oxopentanoate + H+ + Thiamine diphosphate -> 2-Methyl-1-hydroxybutyl-TPP + CO2  (cytosol)
   Genes: D068_RS09635 and D068_RS09630
   MetaNetX MNXR80308

10. 4-methyl-2-oxopentanoate decarboxylase (4MOPDC2), EC 1.2.4.4
   4-methyl-2-oxopentanoate + H+ + Thiamine diphosphate -> 3-Methyl-1-hydroxybutyl-TPP + CO2  (cytosol)
   Genes: D068_RS09630 and D068_RS09635
   MetaNetX MNXR75112

11. LPAMMBT, EC 1.2.4.4
   3-Methyl-1-hydroxybutyl-TPP + lipoamide <-> S-(3-Methylbutanoyl)-dihydrolipoamide + Thiamine diphosphate  (cytosol)
   Genes: D068_RS09630 and D068_RS09635
   MetaNetX MNXR80307

12. (S)-2-Aceto-2-hydroxybutanoate pyruvate-lyase (carboxylating) (ACHBPL), EC 2.2.1.6
   2-Oxobutanoate + Hydroxy ethyl Thiamin diphosphate <-> (S)-2-Aceto-2-hydroxybutanoate + Thiamine diphosphate  (cytosol)
   Genes: ((D068_RS13490 or ilvN) and (WP_010789402.1 or D068_RS13485)) or WP_035175311.1
   MetaNetX MNXR79679

13. pyruvatethiamin diphosphate acetaldehydetransferase (ACLS_a), EC 2.2.1.6
   H+ + Pyruvate + Thiamine diphosphate -> CO2 + Hydroxy ethyl Thiamin diphosphate  (cytosol)
   Genes: ((D068_RS13485 or WP_010789402.1) and (ilvN or D068_RS13490)) or D068_RS16790 or (D068_RS05520 and D068_RS05525) or WP_035175311.1
   MetaNetX MNXR73600

14. 2-Acetolactate pyruvate-lyase (carboxylating) (ACLS_b), EC 2.2.1.6
   (S)-2-Acetolactate + Thiamine diphosphate <-> Hydroxy ethyl Thiamin diphosphate + Pyruvate  (cytosol)
   Genes: ((ilvN or D068_RS13490) and (WP_010789402.1 or D068_RS13485)) or D068_RS16790 or WP_035175311.1
   MetaNetX MNXR70454

15. acetolactate synthase (ACLS), EC 2.2.1.6
   H+ + 2 Pyruvate -> (S)-2-Acetolactate + CO2  (cytosol)
   Genes: WP_035175311.1
   MetaNetX MNXR68259

16. (S)-2-Acetolactate isomerase (ALACI), EC 5.4.99.3, 1.1.1.86
   (S)-2-Acetolactate <-> 2-Oxo-3-hydroxyisovalerate  (cytosol)
   Genes: WP_010789401.1 or D068_RS13495
   MetaNetX MNXR74397

17. ketol-acid reductoisomerase (2,3-dihydroxy-3-methylbutanoate) (KARA3), EC 1.1.1.86
   (R)-2,3-Dihydroxy-3-methylbutanoate + NADP+ <-> 2-Oxo-3-hydroxyisovalerate + H+ + NADPH  (cytosol)
   Genes: (WP_010789401.1 or D068_RS13495) or (WP_010789401.1 or D068_RS13495)
   MetaNetX MNXR74267

18. ketol-acid reductoisomerase (2,3-dihydroxy-3-methylbutanoate) (KARA1), EC 1.1.1.86
   (R)-2,3-Dihydroxy-3-methylbutanoate + NADP+ <-> (S)-2-Acetolactate + H+ + NADPH  (cytosol)
   Genes: (WP_010789401.1 or D068_RS13495) or (WP_010789401.1 or D068_RS13495)
   MetaNetX MNXR69294

19. Valine-pyruvate aminotransferase, reversible (VPAMTr), EC 2.6.1.66
   Pyruvate + L-valine <-> 3-methyl-2-oxobutanoate + L-alanine  (cytosol)
   Genes: D068_RS18450
   MetaNetX MNXR5342

20. 3-methyl-2-oxobutanoate synthase (3MOBS), EC 2.3.3.13, 4.1.3.12
   3-Carboxy-3-hydroxy-4-methylpentanoate + CoA + H+ <-> 3-methyl-2-oxobutanoate + Acetyl-CoA + H2O  (cytosol)
   Genes: D068_RS13500 or WP_010789400.1
   MetaNetX MNXR3135

21. Valine dehydrogenase (NAD+) (L_VALMOD), EC 1.4.1.23
   H2O + NAD+ + L-valine <-> 3-methyl-2-oxobutanoate + H+ + NADH + Ammonium  (cytosol)
   Genes: WP_010789160.1 or D068_RS09650
   MetaNetX MNXR93715

22. Valine Transaminase (VALTA), EC 2.6.1.42, 2.6.1.6
   2-Oxoglutarate + L-valine <-> 3-methyl-2-oxobutanoate + L-glutamate  (cytosol)
   Genes: D068_RS10930 or D068_RS18070
   KEGG R01214; MetaNetX MNXR96230

23. Isoleucine Transaminase (ILETA), EC 2.6.1.42
   2-Oxoglutarate + L-isoleucine <-> 3-methyl-2-oxopentanoate + L-glutamate  (cytosol)
   Genes: D068_RS18070 or D068_RS10930
   Rhea 24804; KEGG R02199; MetaNetX MNXR96228

24. Leucine Transaminase (LEUTA), EC 2.6.1.42, 2.6.1.6, 2.6.1.67
   2-Oxoglutarate + L-leucine <-> 4-methyl-2-oxopentanoate + L-glutamate  (cytosol)
   Genes: D068_RS18070 or D068_RS10930
   Rhea 18324; KEGG R01090; MetaNetX MNXR96229

25. Lipoamide synthase (LPAMS), EC 1.2.4.1
   S-Acetyldihydrolipoamide + Thiamine diphosphate -> Hydroxy ethyl Thiamin diphosphate + lipoamide  (cytosol)
   Genes: D068_RS05525 and D068_RS05520
   MetaNetX MNXR79609

26. 3-hydroxyisobutyryl-CoA hydrolase (3HBCOAHL), EC 3.1.2.4
   (S)-3-Hydroxyisobutyryl-CoA + H2O -> 3-hydroxy-2-methylpropanoate + CoA + H+  (cytosol)
   Genes: (WP_010788155.1 or D068_RS03400 or D068_RS03395) or (D068_RS03395 or WP_010788155.1 or D068_RS03400)
   MetaNetX MNXR32754

27. 3 hydroxyisobutyrate dehydrogenase (HIBD), EC 1.1.1.31
   3-hydroxy-2-methylpropanoate + NAD+ -> 2-methyl-3-oxopropanoate + H+ + NADH  (cytosol)
   Genes: (D068_RS03385 or AAHT65_RS12490 or D068_RS01935) or (D068_RS15240 or WP_010789876.1) or (D068_RS01935 or AAHT65_RS12490 or D068_RS03385)
   MetaNetX MNXR2960

28. methylmalonate-semialdehyde dehydrogenase (MMSAD1), EC 1.2.1.27
   2-methyl-3-oxopropanoate + CoA + NAD+ -> CO2 + NADH + Propanoyl-CoA  (cytosol)
   Genes: D068_RS18665 or D068_RS03390
   MetaNetX MNXR3609

29. (S)-2-methylbutanoyl-CoA:oxygen 2,3-oxidoreductase (ACOAD20), EC 1.3.8.1
   2 2-methylbutanoyl-CoA(4-) + O2 -> 2 2-methylcrotonoyl-CoA(4-) + 2 H2O  (cytosol)
   Genes: D068_RS12030 or D068_RS17415 or WP_010789640.1 or D068_RS15230 or AAHT65_RS02285 or WP_010788151.1 or D068_RS03380 or D068_RS09685
   MetaNetX MNXR79601

30. 3-Methylbutanoyl-CoA:(acceptor) 2,3-oxidoreductase (ACOAD8), EC 1.3.8.4
   FAD + Isovaleryl-CoA <-> 3-methylbut-2-enoyl-CoA(4-) + FADH2  (cytosol)
   Genes: D068_RS07690 or AAHT65_RS16985
   MetaNetX MNXR81484

31. Methylcrotonyl-CoA carboxylase ireversible (MCCC), EC 6.4.1.4
   3-methylbut-2-enoyl-CoA(4-) + ATP + Bicarbonate -> trans-3-methylglutaconyl-CoA(5-) + ADP + H+ + phosphate  (cytosol)
   Genes: D068_RS07680 and (D068_RS07660 or WP_010788837.1)

32. (S)-3-Hydroxy-3-methylglutaryl-CoA hydro-lyase (MGCOAH), EC 4.2.1.18
   Hydroxymethylglutaryl-CoA <-> trans-3-methylglutaconyl-CoA(5-) + H2O  (cytosol)
   Genes: (WP_010788838.1 or D068_RS07665 or D068_RS06805) or (D068_RS06805 or D068_RS07665 or WP_010788838.1)
   MetaNetX MNXR3519

33. acyl-CoA dehydrogenase (Isobutiryl-CoA) (ACOADH2), EC 1.3.8.1
   2 isobutyryl-CoA(4-) + O2 -> 2 2-Methylprop-2-enoyl-CoA + 2 H2O  (cytosol)
   Genes: WP_010788151.1 or D068_RS03380 or D068_RS09685 or D068_RS12030 or D068_RS17415 or WP_010789640.1 or D068_RS15230 or AAHT65_RS02285
   MetaNetX MNXR428

34. (2S)-alpha-Leucine 2,3-aminomutase (ALAM)
   L-leucine <-> (3R)-beta-Leucine  (cytosol)
   Genes: WP_010789808.1 or D068_RS12245

35. dihydroxy-acid dehydratase (2,3-dihydroxy-3-methylbutanoate) (DHAD1), EC 4.2.1.9
   (R)-2,3-Dihydroxy-3-methylbutanoate -> 3-methyl-2-oxobutanoate + H2O  (cytosol)
   Genes: WP_010788993.1 or D068_RS08525
   MetaNetX MNXR68691

36. Dihydroxy-acid dehydratase (2,3-dihydroxy-3-methylpentanoate) (DHAD2), EC 4.2.1.9
   (R)-2,3-Dihydroxy-3-methylpentanoate -> 3-methyl-2-oxopentanoate + H2O  (cytosol)
   Genes: D068_RS08525 or WP_010788993.1
   MetaNetX MNXR79704

37. (2R,3S)-3-methylmalate:NAD+ oxidoreductase (IPMD2)
   D-erythro-3-Methylmalate + NAD+ -> 2-Oxobutanoate + CO2 + NADH  (cytosol)
   Genes: WP_010789399.1 or D068_RS13505

38. 3-isopropylmalate dehydrogenase (EC 1.1.1.85) (IPMDr)
   3-Carboxy-2-hydroxy-4-methylpentanoate + NAD+ <-> 3-Carboxy-4-methyl-2-oxopentanoate + H+ + NADH  (cytosol)
   Genes: (WP_010789399.1 or D068_RS13505) or (D068_RS13505 or WP_010789399.1)
   MetaNetX MNXR3132

39. 2-Oxo-4-methyl-3-carboxypentanoate decarboxylation (OMCDC), EC 1.1.1.85
   3-Carboxy-4-methyl-2-oxopentanoate + H+ -> 4-methyl-2-oxopentanoate + CO2  (cytosol)
   Genes: D068_RS13505 or WP_010789399.1
   MetaNetX MNXR3962

40. 3-isopropylmalate dehydratase (IPPMIa), EC 4.2.1.33
   3-Carboxy-2-hydroxy-4-methylpentanoate <-> 2-Isopropylmaleate + H2O  (cytosol)
   Genes: (leuD or D068_RS13515) or (D068_RS13510 or WP_010789398.1) or ((leuD or D068_RS13515) and (WP_010789398.1 or D068_RS13510))
   MetaNetX MNXR3134

41. 2-isopropylmalate hydratase (IPPMIb), EC 4.2.1.33
   2-Isopropylmaleate + H2O <-> 3-Carboxy-3-hydroxy-4-methylpentanoate  (cytosol)
   Genes: (D068_RS13515 or leuD) or (WP_010789398.1 or D068_RS13510) or ((WP_010789398.1 or D068_RS13510) and (D068_RS13515 or leuD))
   MetaNetX MNXR3133

42. L-leucine:NAD+ oxidoreductase(deaminating) irreversible (LLEUD)
   H2O + L-leucine + NAD+ -> 4-methyl-2-oxopentanoate + H+ + NADH + Ammonium  (cytosol)
   Genes: WP_010789160.1 or D068_RS09650

43. ile-L[c]:nad[c]+ oxidoreductase(deaminating) irreversible (L_ILE3MRi)
   H2O + L-isoleucine + NAD+ -> 3-methyl-2-oxopentanoate + H+ + NADH + Ammonium  (cytosol)
   Genes: D068_RS09650 or WP_010789160.1

44. 2-Methylacetyl-CoA thiolase (MACCOAT), EC 2.3.1.16
   2-methylacetoacetyl-CoA(4-) + CoA -> Acetyl-CoA + Propanoyl-CoA  (cytosol)
   Genes: D068_RS09695 or (WP_010789875.1 or D068_RS15235)
   MetaNetX MNXR342

45. (2R,3S)-2-methylmalyl-CoA hydro-lyase (2-methylfumaryl-CoA-forming) (MMCOAHL)
   L-erythro-3-Methylmalyl-CoA <-> H2O + H+ + Mesaconyl-CoA  (cytosol)
   Genes: WP_010789416.1 or AAHT65_RS16015 or AAHT65_RS12225 or WP_010788668.1 or D068_RS06810 or D068_RS13370 or AAHT65_RS12500

46. methylmalonate-semialdehyde dehydrogenase (malonic semialdehyde) (MMSAD3), EC 1.2.1.27
   CoA + 3-oxopropanoate + NAD+ -> Acetyl-CoA + CO2 + NADH  (cytosol)
   Genes: D068_RS18665 or D068_RS03390
   MetaNetX MNXR3607

47. 3-oxoacid CoA-transferase (Succinyl-CoA: acetoacetate) (OCOAT1), EC 2.8.3.5
   Acetoacetate + Succinyl-CoA -> Acetoacetyl-CoA + Succinate  (cytosol)
   Genes: D068_RS18265 or (AAHT65_RS05305 and unknown gene) or D068_RS18270